Cardiolipin Biosynthesis CL(18:2(9Z,12Z)/18:1(9Z)/20:5(5Z,8Z,11Z,14Z,17Z)/18:0) (SMP0657426)

Organism: Rattus norvegicus
Category: Metabolite Pathway / Metabolic
Propagated by homology from SMP0217525

Description
Cardiolipin (CL) is an important component of the inner mitochondrial membrane where it constitutes about 20% of the total lipid composition. It is essential for the optimal function of numerous enzymes that are involved in mitochondrial energy metabolism (Wikipedia). Cardiolipin biosynthesis occurs mainly in the mitochondria, but there also exists an alternative synthesis route for CDP-diacylglycerol that takes place in the endoplasmic reticulum. This second route may supplement this pathway. All membrane-localized enzymes are coloured dark green in the image. First, dihydroxyacetone phosphate (or glycerone phosphate) from glycolysis is used by the cytosolic enzyme glycerol-3-phosphate dehydrogenase [NAD(+)] to synthesize sn-glycerol 3-phosphate. Second, the mitochondrial outer membrane enzyme glycerol-3-phosphate acyltransferase esterifies an acyl-group to the sn-1 position of sn-glycerol 3-phosphate to form 1-acyl-sn-glycerol 3-phosphate (lysophosphatidic acid or LPA). Third, the enzyme 1-acyl-sn-glycerol-3-phosphate acyltransferase converts LPA into phosphatidic acid (PA or 1,2-diacyl-sn-glycerol 3-phosphate) by esterifying an acyl-group to the sn-2 position of the glycerol backbone. PA is then transferred to the inner mitochondrial membrane to continue cardiolipin synthesis. Fourth, magnesium-dependent phosphatidate cytidylyltransferase catalyzes the conversion of PA into CDP-diacylglycerol. Fifth, CDP-diacylglycerol--glycerol-3-phosphate 3-phosphatidyltransferase synthesizes phosphatidylglycerophosphate (PGP). Sixth, phosphatidylglycerophosphatase and protein-tyrosine phosphatase dephosphorylates PGP to form phosphatidylglycerol (PG). Last, cardiolipin synthase catalyzes the synthesis of cardiolipin by transferring a phosphatidyl group from a second CDP-diacylglycerol to PG. It requires a divalent metal cation cofactor.

References
PMID 15057822, PMID 22673903, PMID 15489334, PMID 15632090